One subsystem of GCA_013393365.1 (dienerlab/2026_strain_course), a genome-scale metabolic model of an organism or community that the file does not name: 13 reactions and 2 genes.

1. Adenosine aminohydrolase, EC 3.5.4.4
   H2O + H+ + Adenosine -> NH3 + Inosine  (cytosol)
   KEGG R01560; MetaNetX MNXR95432

2. inosine:phosphate alpha-D-ribosyltransferase, EC 2.4.2.1
   Phosphate + Inosine <-> Ribose 1-phosphate + HYXN  (cytosol)
   Genes: AP022321_1_873
   KEGG R01863; MetaNetX MNXR103347

3. Deoxyinosine:orthophosphate ribosyltransferase, EC 2.4.2.2, 2.4.2.4
   Phosphate + Deoxyinosine <-> deoxyribose-1-phosphate + HYXN  (cytosol)
   Genes: AP022321_1_394 or AP022321_1_873
   KEGG R02748; MetaNetX MNXR103348

4. Deoxyguanosine:orthophosphate ribosyltransferase, EC 2.4.2.2, 2.4.2.4
   Phosphate + Deoxyguanosine <-> Guanine + deoxyribose-1-phosphate  (cytosol)
   Genes: AP022321_1_394 or AP022321_1_873
   KEGG R01969; MetaNetX MNXR103346

5. guanosine:phosphate alpha-D-ribosyltransferase, EC 2.4.2.1
   Phosphate + Guanosine <-> Ribose 1-phosphate + Guanine  (cytosol)
   Genes: AP022321_1_873
   KEGG R02147; MetaNetX MNXR103345

6. Adenosine:phosphate alpha-D-ribosyltransferase, EC 2.4.2.1
   Phosphate + Adenosine <-> Ribose 1-phosphate + Adenine  (cytosol)
   Genes: AP022321_1_873
   KEGG R01561; MetaNetX MNXR103343

7. Deoxyadenosine:orthophosphate ribosyltransferase, EC 2.4.2.1
   Phosphate + Deoxyadenosine <-> Adenine + deoxyribose-1-phosphate  (cytosol)
   Genes: AP022321_1_873
   KEGG R02557; MetaNetX MNXR103344

8. deoxyuridine:orthophosphate 2-deoxy-D-ribosyltransferase, EC 2.4.2.2, 2.4.2.4
   Phosphate + Deoxyuridine <-> Uracil + deoxyribose-1-phosphate  (cytosol)
   Genes: AP022321_1_394 or AP022321_1_873
   KEGG R02484; MetaNetX MNXR97818

9. purine-nucleoside:phosphate ribosyltransferase, EC 2.4.2.1
   Phosphate + Nebularine <-> Ribose 1-phosphate + Purine  (cytosol)
   Genes: AP022321_1_873
   KEGG R08368; MetaNetX MNXR103350

10. N-Ribosylnicotinamide:orthophosphate ribosyltransferase, EC 2.4.2.1
   Phosphate + N-Ribosylnicotinamide -> H+ + Ribose 1-phosphate + Nicotinamide  (cytosol)
   Genes: AP022321_1_873
   KEGG R02294; MetaNetX MNXR103048

11. Nicotinate D-ribonucleoside:orthophosphate ribosyltransferase, EC 2.4.2.1
   Phosphate + Nicotinate D-ribonucleoside -> H+ + Ribose 1-phosphate + Niacin  (cytosol)
   Genes: AP022321_1_873
   KEGG R02295; MetaNetX MNXR102011

12. Xanthosine:orthophosphate ribosyltransferase, EC 2.4.2.1
   Phosphate + Xanthosine -> Ribose 1-phosphate + XAN  (cytosol)
   Genes: AP022321_1_873
   KEGG R02297; MetaNetX MNXR103349

13. Deoxyadenosine aminohydrolase, EC 3.5.4.4
   H2O + H+ + Deoxyadenosine -> NH3 + Deoxyinosine  (cytosol)
   KEGG R02556; MetaNetX MNXR97076

Genes: AP022321_1_873, AP022321_1_394

Subsystem: adenine and adenosine salvage V